Ribosome - Staphylococcus xylosus HKUOPL8
KEGG pathway sxy03010
Organism: Staphylococcus xylosus HKUOPL8 (Prokaryotes > Bacteria > Bacilli > Staphylococcus)
The steps and any description are KEGG's general ones. This genome's genes are matched to them by orthology.
Class: Genetic Information Processing > Translation

Genes:
* BE24_04750: 30S ribosomal protein S1 [K02945]
* BE24_03555: 30S ribosomal protein S2 [K02967]
* BE24_08640: 30S ribosomal protein S3 [K02982]
* BE24_06250: 30S ribosomal protein S4 [K02986]
* BE24_08585: 30S ribosomal protein S5 [K02988]
* BE24_13035: 30S ribosomal protein S6 [K02990]
* BE24_00155: 30S ribosomal protein S7 [K02992]
* BE24_08600: 30S ribosomal protein S8 [K02994]
* BE24_08505: 30S ribosomal protein S9 [K02996]
* BE24_08675: 30S ribosomal protein S10 [K02946]
* BE24_08545: 30S ribosomal protein S11 [K02948]
* BE24_00150: 30S ribosomal protein S12 [K02950]
* BE24_08550: 30S ribosomal protein S13 [K02952]
* BE24_03970: 30S ribosomal protein S14 [K02954]
* rpsN (BE24_08605): 30S ribosomal protein S14 [K02954]
* BE24_03650: 30S ribosomal protein S15 [K02956]
* rpsP (BE24_03470): 30S ribosomal protein S16 [K02959]
* BE24_08625: 30S ribosomal protein S17 [K02961]
* BE24_13065: 30S ribosomal protein S18 [K02963]
* BE24_08650: 30S ribosomal protein S19 [K02965]
* BE24_05595: 30S ribosomal protein S20 [K02968]
* BE24_05215: 30S ribosomal protein S21 [K02970]
* BE24_00115: 50S ribosomal protein L1 [K02863]
* rplB (BE24_08655): 50S ribosomal protein L2 [K02886]
* BE24_08670: 50S ribosomal protein L3 [K02906]
* BE24_08665: 50S ribosomal protein L4 [K02926]
* BE24_08610: 50S ribosomal protein L5 [K02931]
* BE24_08595: 50S ribosomal protein L6 [K02933]
* rplL (BE24_00125): 50S ribosomal protein L7/L12 [K02935]
* BE24_12410: 50S ribosomal protein L9 [K02939]
* BE24_00120: 50S ribosomal protein L10 [K02864]
* BE24_00110: 50S ribosomal protein L11 [K02867]
* BE24_08510: 50S ribosomal protein L13 [K02871]
* BE24_08620: 50S ribosomal protein L14 [K02874]
* BE24_08575: 50S ribosomal protein L15 [K02876]
* BE24_08635: 50S ribosomal protein L16 [K02878]
* BE24_08535: 50S ribosomal protein L17 [K02879]
* BE24_08590: 50S ribosomal protein L18 [K02881]
* BE24_03485: 50S ribosomal protein L19 [K02884]
* BE24_06035: 50S ribosomal protein L20 [K02887]
* BE24_05910: 50S ribosomal protein L21 [K02888]
* BE24_08645: 50S ribosomal protein L22 [K02890]
* BE24_08660: 50S ribosomal protein L23 [K02892]
* BE24_08615: 50S ribosomal protein L24 [K02895]
* BE24_07090: 50S ribosomal protein L25 [K02897]
* BE24_05900: 50S ribosomal protein L27 [K02899]
* BE24_03375: 50S ribosomal protein L28 [K02902]
* BE24_08630: 50S ribosomal protein L29 [K02904]
* BE24_08580: 50S ribosomal protein L30 [K02907]
* rpmE2 (BE24_08070): 50S ribosomal protein L31 type B [K02909]
* rpmF (BE24_02970): 50S ribosomal protein L32 [K02911]
* BE24_00095: 50S ribosomal protein L33 [K02913]
* BE24_05095: 50S ribosomal protein L33 [K02913]
* BE24_03965: 50S ribosomal protein L33 [K02913]
* BE24_12485: 50S ribosomal protein L34 [K02914]
* rpmI (BE24_06040): 50S ribosomal protein L35 [K02916]
* rpmJ (BE24_08555): 50S ribosomal protein L36 [K02919]
* BE24_00145: ribosomal protein L7Ae [K07590]
* BE24_07220: 16S ribosomal RNA [K01977]
* BE24_13750: 16S ribosomal RNA [K01977]
* BE24_07800: 16S ribosomal RNA [K01977]
* BE24_08380: 16S ribosomal RNA [K01977]
* BE24_07205: 23S ribosomal RNA [K01980]
* BE24_07785: 23S ribosomal RNA [K01980]
* BE24_08365: 23S ribosomal RNA [K01980]
* BE24_13765: 23S ribosomal RNA [K01980]
* BE24_07005: 5S ribosomal RNA [K01985]
* BE24_13770: 5S ribosomal RNA [K01985]
* BE24_07780: 5S ribosomal RNA [K01985]
* BE24_07200: 5S ribosomal RNA [K01985]
* BE24_08360: 5S ribosomal RNA [K01985]
